Valine, leucine and isoleucine degradation in Bacillus cereus FRI-35
Subsystem of Path2Models BMID000000142360, a genome-scale metabolic model of Bacillus cereus FRI-35. It holds 22 reactions and 27 genes.
The model assigns no subsystems; reactions are grouped by the KEGG pathway of their KEGG reaction, so a group may be only a fragment of its pathway. Arrows are two-way because the pipeline did not curate directions.

reaction | equation | compartment | EC | gene rule | PMID
MNXR341_i: Acetyl-CoA:acetyl-CoA C-acetyltransferase | CoA + acetoacetyl-CoA(4-) ⇌ 2 acetyl-CoA(4-) | intracellular | 2.3.1.16, 2.3.1.9 | BCK_08630 or BCK_15090 or BCK_17120 | -
MNXR2984_i: (S)-3-hydroxy-3-methylglutaryl-CoA acetoacetate-lyase (acetyl-CoA-forming) | acetoacetate + acetyl-CoA(4-) ⇌ (3S)-3-hydroxy-3-methylglutaryl-CoA(5-) | intracellular | 4.1.3.4 | BCK_22100 | -
MNXR60443_i: R07599 | 2 H(+) + 3-methyl-2-oxobutanoate + Thiamine diphosphate ⇌ CO(2) + 2-Methyl-1-hydroxypropyl-TPP | intracellular | 1.2.4.4 | BCK_14370 or BCK_14375 | -
MNXR60444_i: R07600 | H(+) + [Dihydrolipoyllysine-residue (2-methylpropanoyl)transferase] S-(2-methylpropanoyl)dihydrolipoyllysine + Thiamine diphosphate ⇌ 2-Methyl-1-hydroxypropyl-TPP + Enzyme N6-(lipoyl)lysine | intracellular | 1.2.4.4 | BCK_14370 or BCK_14375 | -
MNXR60456_i: enzyme N6-(dihydrolipoyl)lysine:NAD+ oxidoreductase | H(+) + NADH(2-) + Enzyme N6-(lipoyl)lysine ⇌ dihydrolipoylprotein + NAD(+) | intracellular | 1.8.1.4 | BCK_14365 or BCK_15385 or BCK_21035 or BCK_02050 or BCK_02055 or BCK_16370 or BCK_16375 or BCK_14370 or BCK_14375 or BCK_14380 or BCK_15370 or BCK_15375 or BCK_15380 or BCK_21020 or BCK_21025 or BCK_21030 | -
MNXR59455_i: (S)-2-methylbutanoyl-CoA:enzyme N6-(dihydrolipoyl)lysine S-(2-methylbutanoyl)transferase | dihydrolipoylprotein + 2-methylbutanoyl-CoA ⇌ CoA + [Dihydrolipoyllysine-residue (2-methylpropanoyl)transferase] S-(2-methylbutanoyl)dihydrolipoyllysine | intracellular | 2.3.1.168 | BCK_14380 or BCK_14365 or BCK_14370 or BCK_14375 or BCK_15385 or BCK_21035 | -
MNXR60448_i: R07604 | H(+) + [Dihydrolipoyllysine-residue (2-methylpropanoyl)transferase] S-(2-methylbutanoyl)dihydrolipoyllysine + Thiamine diphosphate ⇌ 2-Methyl-1-hydroxybutyl-TPP + Enzyme N6-(lipoyl)lysine | intracellular | 1.2.4.4 | BCK_14370 or BCK_14375 or BCK_14365 or BCK_14380 or BCK_15385 or BCK_21035 | -
MNXR60447_i: R07603 | 2 H(+) + (S)-3-methyl-2-oxovalerate + Thiamine diphosphate ⇌ CO(2) + 2-Methyl-1-hydroxybutyl-TPP | intracellular | 1.2.4.4 | BCK_14370 or BCK_14375 or BCK_14365 or BCK_14380 or BCK_15385 or BCK_21035 | -
MNXR3609_i: (S)-Methylmalonate semialdehyde:NAD+ oxidoreductase (CoA-propanoylating) | CoA + NAD(+) + (S)-methylmalonate semialdehyde ⇌ NADH(2-) + CO(2) + propionyl-CoA(4-) | intracellular | 1.2.1.27 | BCK_22290 or BCK_23130 | -
MNXR60445_i: R07601 | 2 H(+) + 4-methyl-2-oxopentanoate + Thiamine diphosphate ⇌ CO(2) + 3-Methyl-1-hydroxybutyl-TPP | intracellular | 1.2.4.4 | BCK_14370 or BCK_14375 | -
MNXR60446_i: R07602 | H(+) + [Dihydrolipoyllysine-residue (2-methylpropanoyl)transferase] S-(3-methylbutanoyl)dihydrolipoyllysine + Thiamine diphosphate ⇌ 3-Methyl-1-hydroxybutyl-TPP + Enzyme N6-(lipoyl)lysine | intracellular | 1.2.4.4 | BCK_14370 or BCK_14375 | -
MNXR15507_i: (3R)-beta-leucine:NAD+ oxidoreductase(deaminating) | H2O + (3R)-beta-leucine zwitterion + NAD(+) ⇌ H(+) + NADH(2-) + NH4(+) + 3-oxo-4-methylpentanoate | intracellular | 1.4.1.9 | BCK_14355 | -
MNXR5732_i: L-leucine:NAD+ oxidoreductase (deaminating) | H(+) + NADH(2-) + NH4(+) + 4-methyl-2-oxopentanoate ⇌ L-leucine zwitterion + H2O + NAD(+) | intracellular | 1.4.1.9 | BCK_14355 or BCK_01395 or BCK_25345 | -
MNXR31792_i: L-Leucine:2-oxoglutarate aminotransferase | 4-methyl-2-oxopentanoate + L-glutamate ⇌ L-leucine zwitterion + 2-oxoglutarate | intracellular | 2.6.1.42, 2.6.1.6, 2.6.1.67 | BCK_01395 or BCK_25345 or BCK_14355 | -
MNXR32586_i: L-Valine:2-oxoglutarate aminotransferase | 3-methyl-2-oxobutanoate + L-glutamate ⇌ L-valine zwitterion + 2-oxoglutarate | intracellular | 2.6.1.42, 2.6.1.6 | BCK_01395 or BCK_25345 or BCK_14355 | -
MNXR31743_i: L-Isoleucine:2-oxoglutarate aminotransferase | 2-oxoglutarate + L-isoleucine zwitterion ⇌ (S)-3-methyl-2-oxovalerate + L-glutamate | intracellular | 2.6.1.42, 2.6.1.67 | BCK_01395 or BCK_25345 or BCK_14355 | -
MNXR5949_i: L-Isoleucine:oxygen oxidoreductase (deaminating) | H2O + L-isoleucine zwitterion + dioxygen ⇌ NH4(+) + hydrogen peroxide + (S)-3-methyl-2-oxovalerate | intracellular | 1.4.3.2 | BCK_01395 or BCK_25345 | -
MNXR14818_i: L-Valine:NAD+ oxidoreductase(deaminating) | H(+) + NADH(2-) + NH4(+) + 3-methyl-2-oxobutanoate ⇌ L-valine zwitterion + H2O + NAD(+) | intracellular | 1.4.1.23, 1.4.1.9 | BCK_14355 or BCK_01395 or BCK_25345 | -
MNXR30457_i: L-3-amino-isobutanoate:2-oxoglutarate aminotransferase | 2-oxoglutarate + (S)-3-aminoisobutyric acid zwitterion ⇌ L-glutamate + (S)-methylmalonate semialdehyde | intracellular | 2.6.1.22 | BCK_06285 | -
MNXR15106_i: 2-methylpropanoyl-CoA:enzyme N6-(dihydrolipoyl)lysine S-(2-methylpropanoyl)transferase | dihydrolipoylprotein + isobutyryl-CoA ⇌ CoA + [Dihydrolipoyllysine-residue (2-methylpropanoyl)transferase] S-(2-methylpropanoyl)dihydrolipoyllysine | intracellular | 2.3.1.168 | BCK_14380 | -
MNXR15557_i: 3-methylbutanoyl-CoA:enzyme N6-(dihydrolipoyl)lysine S-(3-methylbutanoyl)transferase | dihydrolipoylprotein + isovaleryl-CoA ⇌ CoA + [Dihydrolipoyllysine-residue (2-methylpropanoyl)transferase] S-(3-methylbutanoyl)dihydrolipoyllysine | intracellular | 2.3.1.168 | BCK_14380 | -
MNXR3601_i: Methylmalonyl-CoA epimerase | (R)-methylmalonyl-CoA(5-) ⇌ (S)-methylmalonyl-CoA(5-) | intracellular | 5.1.99.1 | BCK_25015 | -